One subsystem of Model Exported from COBRA Toolbox (beggi9/ElAA4), a genome-scale metabolic model of an organism or community that the file does not name: 7 reactions and 9 genes.

reaction | equation | compartment | EC | gene rule | PMID
3-deoxy-D-arabino-heptulosonate 7-phosphate synthetase | H2O + Phosphoenolpyruvate + D-Erythrose 4-phosphate -> Phosphate + 2-Dehydro-3-deoxy-D-arabino-heptonate 7-phosphate | cytoplasm | 2.5.1.54 | COBRAProtein480 [BUE86_RS20050] or COBRAProtein479 [BUE86_RS07710] or COBRAProtein478 [BUE86_RS04965] | -
3-dehydroquinate synthase | 2-Dehydro-3-deoxy-D-arabino-heptonate 7-phosphate -> Phosphate + 3-Dehydroquinate | cytoplasm | 4.2.3.4 | COBRAProtein511 [BUE86_RS16255] | -
3-dehydroquinate dehydratase, irreversible | 3-Dehydroquinate -> H2O + 3-Dehydroshikimate | cytoplasm | 4.2.1.10 | - | -
Shikimate dehydrogenase | H+ + Nicotinamide adenine dinucleotide phosphate - reduced + 3-Dehydroshikimate <-> Nicotinamide adenine dinucleotide phosphate + Shikimate | cytoplasm | 1.1.1.25, 1.1.1.282 | COBRAProtein1192 [BUE86_RS16710] | -
Shikimate kinase | ATP + Shikimate -> H+ + ADP + Shikimate 5-phosphate | cytoplasm | 2.7.1.71 | COBRAProtein1194 [BUE86_RS16250] or COBRAProtein1193 [BUE86_RS09790] | -
3-phosphoshikimate 1-carboxyvinyltransferase | Phosphoenolpyruvate + Shikimate 5-phosphate <-> Phosphate + 5-O-(1-Carboxyvinyl)-3-phosphoshikimate | cytoplasm | 2.5.1.19 | COBRAProtein1110 [BUE86_RS06760] | -
Chorismate synthase | 5-O-(1-Carboxyvinyl)-3-phosphoshikimate -> Phosphate + Chorismate | cytoplasm | 4.2.3.5 | COBRAProtein392 [BUE86_RS21095] | -

Genes: COBRAProtein392, COBRAProtein480, COBRAProtein479, COBRAProtein478, COBRAProtein511, COBRAProtein1110, COBRAProtein1192, COBRAProtein1194, COBRAProtein1193

Subsystem: Tyrosine, Tryptophan, and Phenylalanine Metabolism